A KEGG organism pathway
Organism: Pseudomonas paraeruginosa (Prokaryotes > Bacteria > other Gammaproteobacteria > Pseudomonas)
Derived from the reference map by orthology, which does not show that the pathway is active here.
Only part of this genome's gene assignments is listed here.

Reactions
* Links L-Aspartate 4-semialdehyde and L-2,4-Diaminobutanoate. L-Glutamate + L-Aspartate 4-semialdehyde <=> 2-Oxoglutarate + L-2,4-Diaminobutanoate (R06977, EC 2.6.1.76). Catalysed by diaminobutyrate-2-oxoglutarate transaminase: B7D75_13170.

Name of this pathway: Biosynthesis of various siderophores - Pseudomonas paraeruginosa
KEGG pathway ppaa00975
Class: Metabolism > Biosynthesis of other secondary metabolites
